Model Exported from COBRA Toolbox (chan-csu/Reinforcement_Learning_Modeling): Methionine Metabolism
Organism: Escherichia coli str. K-12 substr. MG1655
15 reactions and 15 genes.

- L-Homoserine + Succinyl-CoA → CoA + O-Succinyl-L-homoserine in the cytoplasm. Homoserine O-succinyltransferase (EC 2.3.1.46), encoded by metA.
- L-Cysteine + O-Succinyl-L-homoserine → L-Cystathionine + H+ + Succinate in the cytoplasm. O-succinylhomoserine lyase (L-cysteine) (EC 2.5.1.48), encoded by metB.
- L-Cystathionine + H2O → L-Homocysteine + Ammonium + Pyruvate in the cytoplasm. Cystathionine b-lyase (EC 4.4.1.8), encoded by malY or metC.
- S-Adenosyl-L-methionine + L-Homocysteine → S-Adenosyl-L-homocysteine + H+ + L-Methionine in the cytoplasm. Homocysteine S-methyltransferase (EC 2.1.1, 2.1.1.10), encoded by mmuM.
- S-Adenosyl-L-homocysteine + H2O → Adenine + S-Ribosyl-L-homocysteine in the cytoplasm. S-adenosylhomocysteine nucleosidase (EC 3.2.2.9), encoded by mtn.
- S-Ribosyl-L-homocysteine → 4,5-dihydroxy-2,3-pentanedione + L-Homocysteine in the cytoplasm. S-ribosylhomocysteine cleavage enzyme (EC 4.4.1.21), encoded by luxS.
- 4,5-dihydroxy-2,3-pentanedione → (2R,4S)-2-methyl-2,4-dihydroxydihydrofuran-3-one in the cytoplasm. 4,5-dihydroxy-2,3-pentanedione cyclization (spontaneous), spontaneous (no gene).
- H2O + (2R,4S)-2-methyl-2,4-dihydroxydihydrofuran-3-one → (2R,4S)-2-methyl-2,3,3,4-tetrahydroxytetrahydrofuran in the cytoplasm. (2R,4S)-2-methyl-2,3,3,4-tetrahydroxytetrahydrofuran synthesis (spontaneous), spontaneous (no gene).
- L-Homocysteine + S-Methyl-L-methionine → H+ + 2 L-Methionine in the cytoplasm. Homocysteine Methyltransferase (EC 2.1.1.10), encoded by mmuM.
- ATP + H2O + L-Methionine → S-Adenosyl-L-methionine + Phosphate + Diphosphate in the cytoplasm. Methionine adenosyltransferase (EC 2.5.1.6), encoded by metK.
- Hydrogen peroxide + L-Methionine → H2O + L-Methionine Sulfoxide in the cytoplasm. Methionine oxidation (spontaneous), spontaneous (no gene).
- L-Methionine Sulfoxide + Reduced thioredoxin → H2O + L-Methionine + Oxidized thioredoxin in the cytoplasm. L-methionine-S-oxide reductase (EC 1.8.4.13, 1.8.4.14), encoded by (msrA and trxC) or (msrA and trxA) or (bisC and trxC) or (bisC and trxA).
- Hydrogen peroxide + L-Methionine → H2O + L-methionine-R-sulfoxide in the cytoplasm. Methionine oxidation 2 (spontaneous), spontaneous (no gene).
- L-methionine-R-sulfoxide + Reduced thioredoxin → H2O + L-Methionine + Oxidized thioredoxin in the cytoplasm. L-methionine-R-sulfoxide reductase (EC 1.8.4.14), encoded by (msrB and trxC) or (msrB and trxA).
- 5-Methyltetrahydrofolate + L-Homocysteine → H+ + L-Methionine + 5,6,7,8-Tetrahydrofolate in the cytoplasm. Methionine synthase (EC 2.1.1.13), encoded by metH or metE.

Genes: mtn, malY, metC, mmuM, metA, metK, metH, metE, msrA, trxC, trxA, bisC, msrB, metB, luxS